Tryptophan metabolism in Helicobacter pylori Hp P 3b
Subsystem of AGORA2 Helicobacter pylori Hp P 3b, a genome-scale metabolic model of Helicobacter pylori Hp P 3b, version 2.01. It holds 13 reactions and 20 genes.
Reactions are grouped by the subsystem they have in other AGORA2 strains.

1. Acetyl Coenzyme A C-Acetyltransferase, EC 2.3.1.9
   2 Acetyl-CoA <=> Acetoacetyl-CoA + CoA  (cytoplasm)
   Genes: AYS51_RS03305 or WP_001006828.1 or AYS51_RS03305

2. 2-Aminomuconate Reductase, EC 1.5.1.-
   2-aminomuconate(2-) + H2O + H+ + NADPH => 2-oxoadipate(2-) + NADP+ + Ammonium  (cytoplasm)
   Genes: WP_001169393.1

3. anthranilate synthase, EC 4.1.3.27
   chorismate + L-glutamine => anthranilate + L-glutamate + H+ + Pyruvate  (cytoplasm)
   Genes: 992100.3.1303_2.peg or 992100.3.1304_1.peg

4. anthranilate phosphoribosyltransferase, EC 2.4.2.18
   anthranilate + 5-Phospho-alpha-D-ribose 1-diphosphate => Diphosphate + N-(5-Phospho-D-ribosyl)anthranilate  (cytoplasm)
   Genes: 992100.3.1302_5.peg

5. phosphoribosylanthranilate isomerase, EC 5.3.1.24
   N-(5-Phospho-D-ribosyl)anthranilate <=> 1-(2-Carboxyphenylamino)-1-deoxy-D-ribulose 5-phosphate  (cytoplasm)
   Genes: 992100.3.1301_9_6.peg

6. indole-3-glycerol-phosphate synthase, EC 4.1.1.48
   1-(2-Carboxyphenylamino)-1-deoxy-D-ribulose 5-phosphate + H+ => C-(3-Indolyl)-glycerol 3-phosphate + CO2 + H2O  (cytoplasm)
   Genes: 992100.3.1301_9_6.peg

7. tryptophan synthase (indoleglycerol phosphate), EC 4.2.1.20
   C-(3-Indolyl)-glycerol 3-phosphate + L-serine => Glyceraldehyde 3-phosphate + H2O + L-tryptophan  (cytoplasm)
   Genes: 992100.3.1299_10.peg or 992100.3.1300_11.peg

8. (1S,2R)-1-C-(indol-3-yl)glycerol 3-phosphate, EC 4.2.1.20
   C-(3-Indolyl)-glycerol 3-phosphate <=> Glyceraldehyde 3-phosphate + Indole  (cytoplasm)
   Genes: (AYS51_RS06260 and AYS51_RS06265) or AYS51_RS00745

9. tryptophan synthase (indole), EC 4.2.1.122, 4.2.1.20
   Indole + L-serine => H2O + L-tryptophan  (cytoplasm)
   Genes: (AYS51_RS06260 and AYS51_RS06265) or AYS51_RS00745

10. anthranilate synthase 2, EC 4.1.3.27
   chorismate + Ammonium => anthranilate + H2O + H+ + Pyruvate  (cytoplasm)
   Genes: AYS51_RS06280 and AYS51_RS06285

11. 5-(2-Formylethyl)-4,6-dihydroxypicolinate: NADP+ Oxidoreductase
   5-(beta-Formylethyl)-4,6-dihydroxypicolinate + H2O + NADP+ <=> 5-(beta-Carboxyethyl)-4,6-dihydroxypicolinate + 2 H+ + NADPH  (cytoplasm)
   Genes: WP_000860970.1 or AYS51_RS05780

12. 5-(2-Formylethyl)-4,6-dihydroxypicolinate: NAD+ Oxidoreductase
   5-(beta-Formylethyl)-4,6-dihydroxypicolinate + H2O + NAD+ <=> 5-(beta-Carboxyethyl)-4,6-dihydroxypicolinate + 2 H+ + NADH  (cytoplasm)
   Genes: AYS51_RS05780 or WP_000860970.1

13. Catalase, EC 1.11.1.6
   2 3-hydroxyanthranilate + 4 O2 => Cinnavalininate + 2 Hydrogen peroxide + 4 H+ + 2 superoxide  (cytoplasm)
   Genes: AYS51_RS04640 or WP_000247331.1 or WP_000719602.1 or AYS51_RS02245